One subsystem of Path2Models BMID000000141644, a genome-scale metabolic model of Chlamydophila pecorum (strain ATCC VR-628 / E58): 5 reactions and 7 genes.
The model assigns no subsystems; reactions are grouped by the KEGG pathway of their KEGG reaction, so a group may be only a fragment of its pathway. Arrows are two-way because the pipeline did not curate directions.

1. Succinate:ubiquinone oxidoreductase, EC 1.3.5.1
   succinate(2-) + Ubiquinone ⇌ Ubiquinol + fumarate(2-)  (intracellular)
   Genes: G5S_0248 or G5S_0249 or G5S_0250
   KEGG R02164

2. butanal:NADP+ oxidoreductase (CoA-acylating), EC 1.2.1.10, 1.2.1.57
   H(+) + butanoyl-CoA + NADPH ⇌ butanal + CoA + NADP(+)  (intracellular)
   KEGG R01173

3. R03545, EC 1.1.1.-
   H(+) + butanal + NADPH ⇌ butan-1-ol + NADP(+)  (intracellular)
   KEGG R03545

4. Acetyl-CoA:formate C-acetyltransferase, EC 1.97.1.4, 2.3.1.54
   CoA + pyruvate ⇌ acetyl-CoA(4-) + formate  (intracellular)
   Genes: G5S_0209 or G5S_0830 or G5S_0831 or G5S_0832
   KEGG R00212

5. pyruvate:ferredoxin 2-oxidoreductase (CoA-acetylating), EC 1.2.7.-, 1.2.7.1
   H(+) + CO(2) + reduced ferredoxin + acetyl-CoA(4-) ⇌ CoA + oxidized ferredoxin + pyruvate  (intracellular)
   Genes: G5S_0209 or G5S_0830 or G5S_0831 or G5S_0832
   KEGG R01196

Subsystem: Butanoate metabolism